A KEGG organism pathway
Organism: Salmonella enterica subsp. enterica serovar Paratyphi A ATCC9150 (Prokaryotes > Bacteria > Enterobacteria > Salmonella)
Derived from the reference map by orthology, which does not show that the pathway is active here.

Reaction sequence 1:
(1) beta-D-Glucose 6-phosphate => D-Glucono-1,5-lactone 6-phosphate. beta-D-Glucose 6-phosphate + NADP+ <=> D-Glucono-1,5-lactone 6-phosphate + NADPH + H+ (R02736, EC 1.1.1.363, 1.1.1.49). Catalysed by glucose-6-phosphate 1-dehydrogenase: zwf (SPA0983). Alternatively: beta-D-Glucose 6-phosphate + NAD+ <=> D-Glucono-1,5-lactone 6-phosphate + NADH + H+ (R10907, EC 1.1.1.363). Catalysed by glucose-6-phosphate 1-dehydrogenase: zwf.
(2) D-Glucono-1,5-lactone 6-phosphate => 6-Phospho-D-gluconate. D-Glucono-1,5-lactone 6-phosphate + H2O <=> 6-Phospho-D-gluconate (R02035, EC 3.1.1.31). Catalysed by 6-phosphogluconolactonase: ybhE (SPA1967).
(3) 6-Phospho-D-gluconate => D-Ribulose 5-phosphate. 6-Phospho-D-gluconate + NADP+ <=> D-Ribulose 5-phosphate + CO2 + NADPH + H+ (R01528, EC 1.1.1.44). Catalysed by 6-phosphogluconate dehydrogenase: gnd (SPA0790). Alternatively: 6-Phospho-D-gluconate + NAD+ <=> D-Ribulose 5-phosphate + CO2 + NADH + H+ (R10221, EC 1.1.1.343). Catalysed by 6-phosphogluconate dehydrogenase: gnd.
(4) D-Ribulose 5-phosphate <=> D-Xylulose 5-phosphate (R01529, EC 5.1.3.1). Catalysed by ribulose-phosphate 3-epimerase: rpe (SPA3348), SPA3923.
(5) From the product of step 3: D-Ribulose 5-phosphate <=> D-Ribose 5-phosphate. D-Ribose 5-phosphate <=> D-Ribulose 5-phosphate (R01056, EC 5.3.1.6). Catalysed by ribose 5-phosphate isomerase A: rpiA (SPA2934).
(6) D-Ribose 5-phosphate + D-Xylulose 5-phosphate <=> Sedoheptulose 7-phosphate + D-Glyceraldehyde 3-phosphate. Sedoheptulose 7-phosphate + D-Glyceraldehyde 3-phosphate <=> D-Ribose 5-phosphate + D-Xylulose 5-phosphate (R01641, EC 2.2.1.1). Catalysed by transketolase: tktB (SPA0395), SPA0523, SPA0524, tktA (SPA2947).
(7) Sedoheptulose 7-phosphate + D-Glyceraldehyde 3-phosphate <=> D-Erythrose 4-phosphate + D-Fructose 6-phosphate (R08575, EC 2.2.1.2). Catalysed by transaldolase: talB (SPA0007), talA (SPA0396).
(8) D-Erythrose 4-phosphate + D-Xylulose 5-phosphate <=> D-Fructose 6-phosphate + D-Glyceraldehyde 3-phosphate. D-Fructose 6-phosphate + D-Glyceraldehyde 3-phosphate <=> D-Erythrose 4-phosphate + D-Xylulose 5-phosphate (R01067, EC 2.2.1.1). Catalysed by transketolase: tktB, SPA0523, SPA0524, tktA.
(9) D-Fructose 6-phosphate <=> alpha-D-Glucose 6-phosphate. alpha-D-Glucose 6-phosphate <=> D-Fructose 6-phosphate (R13199, EC 5.3.1.9). Catalysed by glucose-6-phosphate isomerase: pgi (SPA4038).
(10) alpha-D-Glucose 6-phosphate <=> beta-D-Glucose 6-phosphate (R02739, EC 5.3.1.9). Catalysed by glucose-6-phosphate isomerase: pgi.

Reaction sequence 2:
(1) beta-D-Glucose 6-phosphate => D-Glucono-1,5-lactone 6-phosphate. Reaction R02736 (zwf), as in step 1 of reaction sequence 1.
(2) D-Glucono-1,5-lactone 6-phosphate => 6-Phospho-D-gluconate. Reaction R02035 (ybhE), as in step 2 of reaction sequence 1.
(3) 6-Phospho-D-gluconate => 2-Dehydro-3-deoxy-6-phospho-D-gluconate. 6-Phospho-D-gluconate <=> 2-Dehydro-3-deoxy-6-phospho-D-gluconate + H2O (R02036, EC 4.2.1.12). Catalysed by phosphogluconate dehydratase: edd (SPA0984).
(4) 2-Dehydro-3-deoxy-6-phospho-D-gluconate <=> D-Glyceraldehyde 3-phosphate + Pyruvate (R05605, EC 4.1.2.14). Catalysed by 2-dehydro-3-deoxyphosphogluconate aldolase / (4S)-4-hydroxy-2-oxoglutarate aldolase: eda (SPA0985); 2-dehydro-3-deoxy-phosphogluconate aldolase: SPA3617.

Reaction sequence 3 (genes listed for only part of it):
(1) D-Ribulose 5-phosphate + Formaldehyde <=> D-arabino-Hex-3-ulose 6-phosphate. Reaction R05338. No gene is listed for this step.
(2) D-arabino-Hex-3-ulose 6-phosphate <=> D-Fructose 6-phosphate. Reaction R05339. No gene is listed for this step.
(3) D-Fructose 6-phosphate => D-Fructose 1,6-bisphosphate. ATP + D-Fructose 6-phosphate <=> ADP + D-Fructose 1,6-bisphosphate (R00756, EC 2.7.1.11). Catalysed by 6-phosphofructokinase 1: pfkA (SPA3905); 6-phosphofructokinase 2: pfkB (SPA1518).
(4) D-Fructose 1,6-bisphosphate <=> D-Glyceraldehyde 3-phosphate. D-Fructose 1,6-bisphosphate <=> Glycerone phosphate + D-Glyceraldehyde 3-phosphate (R01068, EC 4.1.2.13). Catalysed by fructose-bisphosphate aldolase, class II: fba (SPA2939); fructose-bisphosphate aldolase, class I: fbaB (SPA0711).

Further reactions:
* D-Ribose 5-phosphate <=> 5-Phospho-alpha-D-ribose 1-diphosphate. ATP + D-Ribose 5-phosphate <=> AMP + 5-Phospho-alpha-D-ribose 1-diphosphate (R01049, EC 2.7.6.1). Catalysed by ribose-phosphate pyrophosphokinase: prsA (SPA1093).
* 2-Dehydro-3-deoxy-D-gluconate => 2-Dehydro-3-deoxy-6-phospho-D-gluconate. ATP + 2-Dehydro-3-deoxy-D-gluconate <=> ADP + 2-Dehydro-3-deoxy-6-phospho-D-gluconate (R01541, EC 2.7.1.45). Catalysed by 2-dehydro-3-deoxygluconokinase: kdgK (SPA3468).
* D-Fructose 1,6-bisphosphate => D-Fructose 6-phosphate. D-Fructose 1,6-bisphosphate + H2O <=> D-Fructose 6-phosphate + Orthophosphate (R00762, EC 3.1.3.11). Catalysed by fructose-1,6-bisphosphatase II: glpX (SPA3928); fructose-1,6-bisphosphatase I: fbp (SPA4235).
* alpha-D-Glucose 6-phosphate <=> beta-D-Fructose 6-phosphate (R02740, EC 5.3.1.9). Catalysed by glucose-6-phosphate isomerase: pgi.
* D-Gluconic acid => 6-Phospho-D-gluconate. ATP + D-Gluconic acid <=> ADP + 6-Phospho-D-gluconate (R01737, EC 2.7.1.12). Catalysed by gluconokinase: gntK (SPA3393), idnK (SPA4285).
* D-Gluconic acid <=> 2-Keto-D-gluconic acid. D-Gluconic acid + NADP+ <=> 2-Keto-D-gluconic acid + NADPH + H+ (R01739, EC 1.1.1.215). Catalysed by glyoxylate/hydroxypyruvate/2-ketogluconate reductase: yiaE (SPA3498).
* D-Ribose <=> D-Ribose 5-phosphate. ATP + D-Ribose <=> ADP + D-Ribose 5-phosphate (R01051, EC 2.7.1.15). Catalysed by ribokinase: rbsK (SPA3724), SPA3643.
* alpha-D-Ribose 1-phosphate <=> D-Ribose 5-phosphate (R01057, EC 5.4.2.2, 5.4.2.7). Catalysed by phosphoglucomutase: pgm (SPA2043); phosphopentomutase: deoB (SPA4383).
* 2-Deoxy-D-ribose 1-phosphate <=> 2-Deoxy-D-ribose 5-phosphate (R02749, EC 5.4.2.7). Catalysed by phosphopentomutase: deoB.
* 2-Deoxy-D-ribose 5-phosphate <=> D-Glyceraldehyde 3-phosphate. 2-Deoxy-D-ribose 5-phosphate <=> D-Glyceraldehyde 3-phosphate + Acetaldehyde (R01066, EC 4.1.2.4). Catalysed by deoxyribose-phosphate aldolase: deoC (SPA4381).
* Deoxyribose <=> 2-Deoxy-D-ribose 5-phosphate. 2-Deoxy-D-ribose 5-phosphate + ADP <=> Deoxyribose + ATP (R02750, EC 2.7.1.15, 2.7.1.229). Catalysed by ribokinase: rbsK, SPA3643.
* D-Glucose => D-Glucono-1,5-lactone. D-Glucose + Ubiquinone <=> D-Glucono-1,5-lactone + Ubiquinol (R06620, EC 1.1.5.2). Catalysed by quinoprotein glucose dehydrogenase: gcd (SPA0172).
* 2-Amino-2-deoxy-D-gluconate => D-Glucosaminate-6-phosphate. 2-Amino-2-deoxy-D-gluconate + Protein N(pi)-phospho-L-histidine <=> D-Glucosaminate-6-phosphate + Protein histidine (R10407, EC 2.7.1.203). Catalysed by D-glucosaminate PTS system EIIA component: SPA3622; D-glucosaminate PTS system EIIB component: SPA3621; D-glucosaminate PTS system EIIC component: SPA3620; D-glucosaminate PTS system EIID component: SPA3619.
* D-Glucosaminate-6-phosphate => 2-Dehydro-3-deoxy-6-phospho-D-gluconate. D-Glucosaminate-6-phosphate <=> 2-Dehydro-3-deoxy-6-phospho-D-gluconate + Ammonia (R10408, EC 4.3.1.29). Catalysed by D-glucosaminate-6-phosphate ammonia-lyase: SPA3618.

Compounds on the reference map, across all species:
Pyruvate; D-Glucose; D-Fructose 6-phosphate; D-Ribose 5-phosphate; D-Glyceraldehyde 3-phosphate; 5-Phospho-alpha-D-ribose 1-diphosphate; D-Ribose; 3-Phospho-D-glycerate; D-Glucono-1,5-lactone; D-Ribulose 5-phosphate; 2-Dehydro-3-deoxy-D-gluconate; beta-D-Glucose; D-Xylulose 5-phosphate; D-Gluconic acid; D-Glycerate; D-Erythrose 4-phosphate; 6-Phospho-D-gluconate; D-Fructose 1,6-bisphosphate; D-Glyceraldehyde; alpha-D-Ribose 1-phosphate; 2-Phospho-D-glycerate; alpha-D-Glucose 6-phosphate; 2-Deoxy-D-ribose 1-phosphate; 2-Deoxy-D-ribose 5-phosphate; D-Ribose 1,5-bisphosphate; beta-D-Glucose 6-phosphate; D-Ribulose 1,5-bisphosphate; 6-Phospho-2-dehydro-D-gluconate; D-Glucono-1,5-lactone 6-phosphate; Deoxyribose; Sedoheptulose; 2-Amino-2-deoxy-D-gluconate; 2-Dehydro-3-deoxy-6-phospho-D-gluconate; Sedoheptulose 7-phosphate; D-arabino-Hex-3-ulose 6-phosphate; 2-Keto-D-gluconic acid; D-Glucosaminate-6-phosphate

The pathway described above: Pentose phosphate pathway - Salmonella enterica subsp. enterica serovar Paratyphi A ATCC9150
KEGG pathway spt00030
Class: Metabolism > Carbohydrate metabolism

The pentose phosphate pathway is a process of glucose turnover that produces NADPH as reducing equivalents and pentoses as essential parts of nucleotides. There are two different phases in the pathway. One is irreversible oxidative phase in which glucose-6P is converted to ribulose-5P by oxidative decarboxylation, and NADPH is generated. The other is reversible non-oxidative phase in which phosphorylated sugars are interconverted to generate xylulose-5P, ribulose-5P, and ribose-5P. Phosphoribosyl pyrophosphate (PRPP) formed from ribose-5P is an activated compound used in the biosynthesis of histidine and purine/pyrimidine nucleotides. This pathway map also shows the Entner-Doudoroff pathway where 6-P-gluconate is dehydrated and then cleaved into pyruvate and glyceraldehyde-3P.

Modules complete in this genome:
* Glucuronate degradation, glucuronate => pyruvate + glyceraldehyde-3P (M00061)
* Pentose phosphate pathway (Pentose phosphate cycle) (M00004)
* PRPP biosynthesis, ribose-5P => PRPP (M00005)
* Pentose phosphate pathway, oxidative phase, glucose-6P => ribulose-5P (M00006)
* Pentose phosphate pathway, non-oxidative phase, fructose-6P => ribose-5P (M00007)
* Entner-Doudoroff pathway, glucose-6P => glyceraldehyde-3P + pyruvate (M00008)

Related pathways:
* Glycolysis / Gluconeogenesis; Pentose and glucuronate interconversions; Galactose metabolism; Purine metabolism; Pyrimidine metabolism; Histidine metabolism; Glyoxylate and dicarboxylate metabolism; Vitamin B6 metabolism
